Transport in an organism or community that the file does not name
Subsystem of ModelinRefCondition_pre3a (SystemsBioinformatics/cbmpy), a genome-scale metabolic model of an organism or community that the file does not name. It holds 35 reactions.
The model file names no subsystems; reactions are grouped by the subsystem or pathway that their identifiers have in BiGG, VMH, KEGG or MetaCyc, so a group may be only a fragment of its pathway.

1. ETOHtpp
   Ethanol [periplasm] <-> Ethanol [cytosol]

2. D-fructose transport in via proton symport (periplasm) (FRUt3)
   H+ [periplasm] + D-Fructose [periplasm] -> H+ [cytosol] + D-Fructose [cytosol]

3. sucrose ABC transporter (periplasm) (SUCRabcpp_syn)
   ATP [cytosol] + H2O [cytosol] + Sucrose [periplasm] -> ADP [cytosol] + H+ [cytosol] + Phosphate [cytosol] + Sucrose [cytosol]

4. pyruvate transport via diffusion (periplasm to cytosol) (PYRtpp)
   H+ [periplasm] + Pyruvate [periplasm] <-> H+ [cytosol] + Pyruvate [cytosol]

5. spermidine transport in via proton symport (SPMDt2pp)
   H+ [periplasm] + Spermidine [periplasm] -> H+ [cytosol] + Spermidine [cytosol]

6. alpha-ketoglutarate transport via diffusion (periplasm to cytosol) (AKGtpp)
   H+ [periplasm] + 2-Oxoglutarate [periplasm] <-> H+ [cytosol] + 2-Oxoglutarate [cytosol]

7. Cobalt (Co+2) ABC transporter (periplasm) (COBALT2abcpp_syn)
   ATP [cytosol] + H2O [cytosol] + Co2+ [periplasm] -> ADP [cytosol] + H+ [cytosol] + Phosphate [cytosol] + Co2+ [cytosol]

8. ARGDH
   H2O [cytosol] + L-Arginine [cytosol] + FAD [cytosol] -> Ammonium [cytosol] + 5-Guanidino-2-oxopentanoate [cytosol] + FADH2 [extracellular space]

9. Photon transport ext (PHOtex)
   Photon [extracellular space] <-> Photon [periplasm]

10. Photon transport pp (PHOtpp)
   Photon [periplasm] <-> Photon [cytosol]

11. Copper (Cu+2) ABC transporter (periplasm) (CU2abcpp_syn)
   ATP [cytosol] + H2O [cytosol] + Cu2+ [periplasm] -> ADP [cytosol] + H+ [cytosol] + Phosphate [cytosol] + Cu2+ [cytosol]

12. Copper (Cu+2) ABC transporter (periplasm) (CU2abcu_syn), EC 3.6.3, 3.6.3.4
   ATP [cytosol] + H2O [cytosol] + Cu2+ [cytosol] -> ADP [cytosol] + H+ [cytosol] + Phosphate [cytosol] + Cu2+ [thylakoid lumen]

13. Active co2 transporter facilitator (tilacoide) (NDH1_3u)
   3 H+ [cytosol] + H2O [cytosol] + NADPH [cytosol] + Plastoquinone [thylakoid lumen] + CO2 [periplasm] -> NADP+ [cytosol] + Bicarbonate [cytosol] + 3 H+ [thylakoid lumen] + Plastoquinol [thylakoid lumen]

14. succinate transport via diffusion (periplasm to cytosol) (SUCCtpp)
   H+ [periplasm] + Succinate [periplasm] <-> H+ [cytosol] + Succinate [cytosol]

15. SUCD2pp
   Plastoquinone [periplasm] + FADH2 [extracellular space] -> Plastoquinol [periplasm] + FAD [cytosol]

16. glycine transport via ABC system (GLYabcpp)
   ATP [cytosol] + H2O [cytosol] + Glycine [periplasm] -> ADP [cytosol] + H+ [cytosol] + Phosphate [cytosol] + Glycine [cytosol]

17. Glucosylglycerol transport via diffusion (extracellular to periplasm) (GLCGLYCtex)
   2-(beta-D-Glucosyl)-sn-glycerol [extracellular space] <-> 2-(beta-D-Glucosyl)-sn-glycerol [periplasm]

18. Glucosylglycerol ABC transporter (periplasm) (GLCGLYCabcpp_syn)
   ATP [cytosol] + H2O [cytosol] + 2-(beta-D-Glucosyl)-sn-glycerol [periplasm] -> ADP [cytosol] + H+ [cytosol] + Phosphate [cytosol] + 2-(beta-D-Glucosyl)-sn-glycerol [cytosol]

19. pyruvate transport via diffusion (periplasm to cytosol) (CITtpp)
   H+ [periplasm] + Citrate [periplasm] <-> H+ [cytosol] + Citrate [cytosol]

20. SUCD2u
   Plastoquinone [thylakoid lumen] + FADH2 [extracellular space] -> Plastoquinol [thylakoid lumen] + FAD [cytosol]

21. Ni (Ni+2) transport via diffusion (extracellular to periplasm) (Ni2tex)
   nickel [extracellular space] <-> nickel [periplasm]

22. Nickle (Ni+2) ABC transporter (periplasm) (NI2abcpp_syn)
   ATP [cytosol] + H2O [cytosol] + nickel [periplasm] -> ADP [cytosol] + H+ [cytosol] + Phosphate [cytosol] + nickel [cytosol]

23. L-serine transport via ABC system (periplasm) (SERabcpp)
   ATP [cytosol] + H2O [cytosol] + L-Serine [periplasm] -> ADP [cytosol] + H+ [cytosol] + Phosphate [cytosol] + L-Serine [cytosol]

24. NDH2_pp
   H+ [cytosol] + NADH [cytosol] + Plastoquinone [periplasm] -> NAD+ [cytosol] + Plastoquinol [periplasm]

25. Malate transport via diffusion (periplasm to cytosol) (MALtpp)
   H+ [periplasm] + L-Malate [periplasm] <-> H+ [cytosol] + L-Malate [cytosol]

26. Potasium transport via diffusion (extracellular to periplasm) (Kex)
   potassium [extracellular space] <-> potassium [periplasm]

27. Potasium ireversible transport (periplasm) (Ktpp)
   H+ [periplasm] + potassium [periplasm] -> H+ [cytosol] + potassium [cytosol]

28. TRAP system glutamate simport (periplasm) (GLUttrappp)
   H+ [periplasm] + L-Glutamate [periplasm] -> H+ [cytosol] + L-Glutamate [cytosol]

29. fumarate transport via diffusion (periplasm to cytosol) (FUMtpp)
   H+ [periplasm] + Fumarate [periplasm] <-> H+ [cytosol] + Fumarate [cytosol]

30. Active co2 transporter facilitator (periplasm) (NDH1_4pp)
   3 H+ [cytosol] + H2O [cytosol] + NADPH [cytosol] + Plastoquinone [periplasm] + CO2 [periplasm] -> NADP+ [cytosol] + Bicarbonate [cytosol] + 3 H+ [periplasm] + Plastoquinol [periplasm]

31. O2 transport (diffusion), pp (O2tc)
   O2 [periplasm] <-> O2 [cytosol]

32. BiomassPept
   Peptidoglycan subunit of Synechocystis sp. PCC8603 [periplasm] + 0.83 ATP [cytosol] + 0.83 H2O [cytosol] -> 0.83 ADP [cytosol] + 0.83 Phosphate [cytosol] + 0.83 H+ [cytosol] + Biomass Peptidoglycan [periplasm]

33. 23DBtex
   butane-2,3-diol [extracellular space] <-> butane-2,3-diol [periplasm]

34. 23DBtpp
   butane-2,3-diol [periplasm] <-> butane-2,3-diol [cytosol]

35. iron (III) transport via ABC system (FE3abc), EC 3.6.3.30
   ATP [cytosol] + H2O [cytosol] + Fe3+ [periplasm] -> ADP [cytosol] + H+ [cytosol] + Phosphate [cytosol] + Fe3+ [cytosol]